A KEGG organism pathway
Organism: Clostridium sp. MF28 (Prokaryotes > Bacteria > Clostridia > Clostridium)
The steps and any description are KEGG's general ones. This genome's genes are matched to them by orthology.
Only part of this genome's gene assignments is listed here. (part 1 of 2)

Reaction sequence 1 (genes listed for only part of it)
Step 1: D-Fructose 6-phosphate <=> D-Glucosamine 6-phosphate. Reaction R00768.
Step 2: D-Glucosamine 6-phosphate <=> alpha-D-Glucosamine 1-phosphate. Reaction R02060.
Step 3: alpha-D-Glucosamine 1-phosphate <=> N-Acetyl-alpha-D-glucosamine 1-phosphate. Acetyl-CoA + alpha-D-Glucosamine 1-phosphate <=> CoA + N-Acetyl-alpha-D-glucosamine 1-phosphate (R05332, EC 2.3.1.157). Catalysed by bifunctional UDP-N-acetylglucosamine pyrophosphorylase / glucosamine-1-phosphate N-acetyltransferase: glmU (AXY43_14590).
Step 4: N-Acetyl-alpha-D-glucosamine 1-phosphate <=> UDP-N-acetyl-alpha-D-glucosamine. UTP + N-Acetyl-alpha-D-glucosamine 1-phosphate <=> Diphosphate + UDP-N-acetyl-alpha-D-glucosamine (R00416, EC 2.7.7.23). Catalysed by bifunctional UDP-N-acetylglucosamine pyrophosphorylase / glucosamine-1-phosphate N-acetyltransferase: glmU.
Step 5: UDP-N-acetyl-alpha-D-glucosamine <=> UDP-N-acetyl-3-(1-carboxyvinyl)-D-glucosamine. Reaction R00660.
Step 6: UDP-N-acetyl-3-(1-carboxyvinyl)-D-glucosamine <=> UDP-N-acetylmuramate. UDP-N-acetylmuramate + NAD+ <=> UDP-N-acetyl-3-(1-carboxyvinyl)-D-glucosamine + NADH + H+ (R03191, EC 1.3.1.98). Catalysed by UDP-N-acetylmuramate dehydrogenase: murB (AXY43_12365). Alternatively: UDP-N-acetylmuramate + NADP+ <=> UDP-N-acetyl-3-(1-carboxyvinyl)-D-glucosamine + NADPH + H+ (R03192, EC 1.3.1.98). Catalysed by UDP-N-acetylmuramate dehydrogenase: murB.

Reaction sequence 2 (genes listed for only part of it)
Step 1: GTP <=> Formamidopyrimidine nucleoside triphosphate. GTP + H2O <=> Formamidopyrimidine nucleoside triphosphate (R00428, EC 3.5.4.16). Catalysed by GTP cyclohydrolase IA: AXY43_00820.
Step 2: Formamidopyrimidine nucleoside triphosphate <=> 2,5-Diaminopyrimidine nucleoside triphosphate. Formamidopyrimidine nucleoside triphosphate + H2O <=> 2,5-Diaminopyrimidine nucleoside triphosphate + Formate (R05046, EC 3.5.4.16). Catalysed by GTP cyclohydrolase IA: AXY43_00820.
Step 3: 2,5-Diaminopyrimidine nucleoside triphosphate <=> 2,5-Diamino-6-(5'-triphosphoryl-3',4'-trihydroxy-2'-oxopentyl)-amino-4-oxopyrimidine (R05048, EC 3.5.4.16). Catalysed by GTP cyclohydrolase IA: AXY43_00820.
Step 4: 2,5-Diamino-6-(5'-triphosphoryl-3',4'-trihydroxy-2'-oxopentyl)-amino-4-oxopyrimidine <=> 7,8-Dihydroneopterin 3'-triphosphate. 7,8-Dihydroneopterin 3'-triphosphate + H2O <=> 2,5-Diamino-6-(5'-triphosphoryl-3',4'-trihydroxy-2'-oxopentyl)-amino-4-oxopyrimidine (R04639, EC 3.5.4.16). Catalysed by GTP cyclohydrolase IA: AXY43_00820.
Step 5: 7,8-Dihydroneopterin 3'-triphosphate <=> 6-Carboxy-5,6,7,8-tetrahydropterin. Reaction R09959.
Step 6: 6-Carboxy-5,6,7,8-tetrahydropterin <=> 7-Carboxy-7-carbaguanine. Reaction R10002.
Step 7: 7-Carboxy-7-carbaguanine <=> 7-Cyano-7-carbaguanine. Reaction R09978.
Step 8: 7-Cyano-7-carbaguanine <=> 7-Aminomethyl-7-carbaguanine. Reaction R07605.

Reaction sequence 3 (genes listed for only part of it)
Step 1: Chorismate <=> Anthranilate. Chorismate + Ammonia <=> Anthranilate + Pyruvate + H2O (R00985, EC 4.1.3.27). Catalysed by anthranilate synthase component II: AXY43_23375. Alternatively: Chorismate + L-Glutamine <=> Anthranilate + Pyruvate + L-Glutamate (R00986, EC 4.1.3.27). Catalysed by anthranilate synthase component II: AXY43_23375.
Step 2: Anthranilate <=> N-(5-Phospho-D-ribosyl)anthranilate. N-(5-Phospho-D-ribosyl)anthranilate + Diphosphate <=> Anthranilate + 5-Phospho-alpha-D-ribose 1-diphosphate (R01073, EC 2.4.2.18). Catalysed by anthranilate phosphoribosyltransferase: trpD (AXY43_23380).
Step 3: N-(5-Phospho-D-ribosyl)anthranilate <=> 1-(2-Carboxyphenylamino)-1-deoxy-D-ribulose 5-phosphate. Reaction R03509.
Step 4: 1-(2-Carboxyphenylamino)-1-deoxy-D-ribulose 5-phosphate <=> Indoleglycerol phosphate. Reaction R03508.
Step 5: Indoleglycerol phosphate <=> L-Tryptophan. Reaction R02722.

Reaction sequence 4 (genes listed for only part of it)
Step 1: D-Fructose 6-phosphate + D-Glyceraldehyde 3-phosphate <=> D-Erythrose 4-phosphate + D-Xylulose 5-phosphate (R01067, EC 2.2.1.1). Catalysed by transketolase: AXY43_11260.
Step 2: D-Erythrose 4-phosphate + D-Fructose 6-phosphate <=> Sedoheptulose 7-phosphate + D-Glyceraldehyde 3-phosphate. Reaction R08575.
Step 3: Sedoheptulose 7-phosphate + D-Glyceraldehyde 3-phosphate <=> D-Ribose 5-phosphate + D-Xylulose 5-phosphate (R01641, EC 2.2.1.1). Catalysed by transketolase: AXY43_11260.
Step 4: D-Xylulose 5-phosphate <=> D-Ribulose 5-phosphate. Reaction R01529.
Step 5: D-Ribulose 5-phosphate <=> D-Ribose 5-phosphate. D-Ribose 5-phosphate <=> D-Ribulose 5-phosphate (R01056, EC 5.3.1.6). Catalysed by ribose 5-phosphate isomerase B: AXY43_15430.

Reaction sequence 5 (genes listed for only part of it)
Step 1: D-Ribulose 5-phosphate + Formaldehyde <=> D-arabino-Hex-3-ulose 6-phosphate (R05338, EC 4.1.2.43). Catalysed by 3-hexulose-6-phosphate synthase: AXY43_11275.
Step 2: D-arabino-Hex-3-ulose 6-phosphate <=> D-Fructose 6-phosphate. Reaction R05339.
Step 3: D-Fructose 6-phosphate <=> D-Fructose 1,6-bisphosphate. Reaction R00756.
Step 4: D-Fructose 1,6-bisphosphate <=> D-Glyceraldehyde 3-phosphate. D-Fructose 1,6-bisphosphate <=> Glycerone phosphate + D-Glyceraldehyde 3-phosphate (R01068, EC 4.1.2.13). Catalysed by fructose-bisphosphate aldolase, class II: AXY43_24150.

Reaction sequence 6 (genes listed for only part of it)
Step 1: 3-Methyl-2-oxobutanoic acid + Acetyl-CoA <=> alpha-Isopropylmalate. Reaction R01213.
Step 2: alpha-Isopropylmalate => (2R,3S)-3-Isopropylmalate. alpha-Isopropylmalate <=> 2-Isopropylmaleate + H2O (R03968, EC 4.2.1.33). Catalysed by 3-isopropylmalate/(R)-2-methylmalate dehydratase small subunit: leuD (AXY43_15370). Then: (2R,3S)-3-Isopropylmalate <=> 2-Isopropylmaleate + H2O (R04001, EC 4.2.1.33). Catalysed by 3-isopropylmalate/(R)-2-methylmalate dehydratase small subunit: leuD.
Step 3: (2R,3S)-3-Isopropylmalate <=> 4-Methyl-2-oxopentanoate. Reaction R04426 then R01652.

Reaction sequence 7 (genes listed for only part of it)
Step 1: Siroheme <=> 12,18-Didecarboxysiroheme. Reaction R12000.
Step 2: 12,18-Didecarboxysiroheme <=> Fe-coproporphyrin III (R12001). Catalysed by Fe-coproporphyrin III synthase: AXY43_24725.
Step 3: Fe-coproporphyrin III <=> Heme. Fe-coproporphyrin III + 2 S-Adenosyl-L-methionine <=> Heme + 2 CO2 + 2 5'-Deoxyadenosine + 2 L-Methionine (R12002, EC 1.3.98.6). Catalysed by AdoMet-dependent heme synthase: AXY43_24730.

Reaction sequence 8 (genes listed for only part of it)
Step 1: Putrescine <=> N-Acetylputrescine. Reaction R01156.
Step 2: N-Acetylputrescine <=> N4-Acetylaminobutanal. N-Acetylputrescine + H2O + Oxygen <=> N4-Acetylaminobutanal + Ammonia + Hydrogen peroxide (R04025, EC 1.4.3.4). Catalysed by monoamine oxidase: AXY43_08675.
Step 3: N4-Acetylaminobutanal <=> 4-Acetamidobutanoate. N4-Acetylaminobutanal + NAD+ + H2O <=> 4-Acetamidobutanoate + NADH + H+ (R05050, EC 1.2.1.3). Catalysed by aldehyde dehydrogenase (NAD+): AXY43_24420.
Step 4: 4-Acetamidobutanoate <=> 4-Aminobutanoate. Reaction R01987.

Reaction sequence 9 (genes listed for only part of it)
Step 1: Triacylglycerol <=> 1,2-Diacyl-sn-glycerol. Triacylglycerol + H2O <=> 1,2-Diacyl-sn-glycerol + Fatty acid (R02250, EC 3.1.1.3). Catalysed by triacylglycerol lipase: AXY43_01520.
Step 2: 1,2-Diacyl-sn-glycerol <=> 1-Acylglycerol. 1,2-Diacyl-sn-glycerol + H2O <=> 1-Acylglycerol + Fatty acid (R02687, EC 3.1.1.3). Catalysed by triacylglycerol lipase: AXY43_01520.
Step 3: 1-Acylglycerol <=> Glycerol. Reaction R01351.

Further reactions
* 3-Oxohexanoyl-CoA <=> Butanoyl-CoA + Acetyl-CoA. Acetyl-CoA + Butanoyl-CoA <=> CoA + 3-Oxohexanoyl-CoA (R01177, EC 2.3.1.9). Catalysed by acetyl-CoA C-acetyltransferase: AXY43_06245.
* Acetoacetyl-CoA <=> Acetyl-CoA. 2 Acetyl-CoA <=> CoA + Acetoacetyl-CoA (R00238, EC 2.3.1.9). Catalysed by acetyl-CoA C-acetyltransferase: AXY43_06245.
* Acetyl-CoA <=> Malonyl-CoA. ATP + Acetyl-CoA + HCO3- <=> ADP + Orthophosphate + Malonyl-CoA (R00742, EC 6.4.1.2). Catalysed by acetyl-CoA carboxylase carboxyl transferase subunit beta: AXY43_20090.
* Acetyl-CoA <=> Pyruvate. 2 Reduced ferredoxin + Acetyl-CoA + CO2 + 2 H+ <=> 2 Oxidized ferredoxin + Pyruvate + CoA (R01196, EC 1.2.7.1, 1.2.7.11). Catalysed by 2-oxoglutarate/2-oxoacid ferredoxin oxidoreductase subunit alpha: AXY43_08360; 2-oxoglutarate/2-oxoacid ferredoxin oxidoreductase subunit beta: AXY43_06305; pyruvate-ferredoxin/flavodoxin oxidoreductase: AXY43_09810.
* Acetyl-CoA <=> Pyruvate. Pyruvate + CoA + Oxidized flavodoxin <=> Acetyl-CoA + CO2 + Reduced flavodoxin (R10866, EC 1.2.8.1). Catalysed by pyruvate-ferredoxin/flavodoxin oxidoreductase: AXY43_09810.
* Pyruvate <=> Oxaloacetate. ATP + Pyruvate + HCO3- <=> ADP + Orthophosphate + Oxaloacetate (R00344, EC 6.4.1.1). Catalysed by pyruvate carboxylase: AXY43_13050.
* Succinyl-CoA <=> 2-Oxoglutarate. 2 Reduced ferredoxin + Succinyl-CoA + CO2 + 2 H+ <=> 2 Oxidized ferredoxin + 2-Oxoglutarate + CoA (R01197, EC 1.2.7.11, 1.2.7.3). Catalysed by 2-oxoglutarate/2-oxoacid ferredoxin oxidoreductase subunit alpha: AXY43_08360; 2-oxoglutarate/2-oxoacid ferredoxin oxidoreductase subunit beta: AXY43_06305.
* 2-Oxoglutarate + Acetyl-CoA <=> (R)-2-Hydroxybutane-1,2,4-tricarboxylate. Acetyl-CoA + H2O + 2-Oxoglutarate <=> (R)-2-Hydroxybutane-1,2,4-tricarboxylate + CoA (R00271, EC 2.3.3.14). Catalysed by homocitrate synthase NifV: AXY43_24745, AXY43_24750.
* 2-Oxoglutarate <=> L-Glutamate. L-Glutamate + NADP+ + H2O <=> 2-Oxoglutarate + Ammonia + NADPH + H+ (R00248, EC 1.4.1.13). Catalysed by glutamate synthase (NADPH) small chain: AXY43_09280, AXY43_25660.
* D-Glyceraldehyde 3-phosphate <=> Glycerone phosphate (R01015, EC 5.3.1.1). Catalysed by triosephosphate isomerase (TIM): AXY43_17790.
* D-Erythrose 4-phosphate + Glycerone phosphate <=> Sedoheptulose 1,7-bisphosphate. Sedoheptulose 1,7-bisphosphate <=> Glycerone phosphate + D-Erythrose 4-phosphate (R01829, EC 4.1.2.13). Catalysed by fructose-bisphosphate aldolase, class II: AXY43_24150.
* Cobalt-sirohydrochlorin <=> Cobalt-factor III. Cobalt-sirohydrochlorin + S-Adenosyl-L-methionine <=> Cobalt-factor III + S-Adenosyl-L-homocysteine (R05808, EC 2.1.1.151). Catalysed by precorrin-2/cobalt-factor-2 C20-methyltransferase: AXY43_26530.
* Cobalt-precorrin 4 <=> Cobalt-precorrin 5A. Cobalt-precorrin 4 + S-Adenosyl-L-methionine <=> Cobalt-precorrin 5A + S-Adenosyl-L-homocysteine (R05810, EC 2.1.1.271). Catalysed by precorrin-4/cobalt-precorrin-4 C11-methyltransferase: cbiF (AXY43_26535).
* Cobalt-precorrin 8 <=> Cobyrinate (R05814, EC 5.4.99.60). Catalysed by precorrin-8X/cobalt-precorrin-8 methylmutase: cbiC (AXY43_26510).
* 5-Phospho-alpha-D-ribose 1-diphosphate + L-Glutamine <=> 5-Phosphoribosylamine. 5-Phosphoribosylamine + Diphosphate + L-Glutamate <=> L-Glutamine + 5-Phospho-alpha-D-ribose 1-diphosphate + H2O (R01072, EC 2.4.2.14). Catalysed by amidophosphoribosyltransferase: AXY43_19980.
* 5'-Phosphoribosylglycinamide <=> 5'-Phosphoribosyl-N-formylglycinamide. 10-Formyltetrahydrofolate + 5'-Phosphoribosylglycinamide <=> Tetrahydrofolate + 5'-Phosphoribosyl-N-formylglycinamide (R04325, EC 2.1.2.2). Catalysed by phosphoribosylglycinamide formyltransferase 1: AXY43_19990.
* Pyruvate <=> (S)-2-Acetolactate. (S)-2-Acetolactate + CO2 <=> 2 Pyruvate (R00226, EC 2.2.1.6). Catalysed by acetolactate synthase I/II/III large subunit: AXY43_02290, AXY43_15380.
* (R)-2,3-Dihydroxy-3-methylbutanoate <=> 3-Methyl-2-oxobutanoic acid. (R)-2,3-Dihydroxy-3-methylbutanoate <=> 3-Methyl-2-oxobutanoic acid + H2O (R04441, EC 4.2.1.9). Catalysed by dihydroxy-acid dehydratase: AXY43_08785.
* 2-Oxobutanoate <=> (S)-2-Aceto-2-hydroxybutanoate. Pyruvate + 2-Oxobutanoate <=> (S)-2-Aceto-2-hydroxybutanoate + CO2 (R08648, EC 2.2.1.6). Catalysed by acetolactate synthase I/II/III large subunit: AXY43_02290, AXY43_15380.
* (R)-2,3-Dihydroxy-3-methylpentanoate <=> (S)-3-Methyl-2-oxopentanoic acid. (R)-2,3-Dihydroxy-3-methylpentanoate <=> (S)-3-Methyl-2-oxopentanoic acid + H2O (R05070, EC 4.2.1.9). Catalysed by dihydroxy-acid dehydratase: AXY43_08785.
* alpha-D-Glucose <=> alpha-D-Glucose 6-phosphate. ATP + alpha-D-Glucose <=> ADP + alpha-D-Glucose 6-phosphate (R01786, EC 2.7.1.2). Catalysed by glucokinase: AXY43_12565.
* 3-Phospho-D-glycerate <=> 2-Phospho-D-glycerate. 2-Phospho-D-glycerate <=> 3-Phospho-D-glycerate (R01518, EC 5.4.2.11). Catalysed by 2,3-bisphosphoglycerate-dependent phosphoglycerate mutase: gpmA (AXY43_23435).
* 2-Phospho-D-glycerate <=> Phosphoenolpyruvate. 2-Phospho-D-glycerate <=> Phosphoenolpyruvate + H2O (R00658, EC 4.2.1.11). Catalysed by enolase 1/2/3: eno (AXY43_01575), eno (AXY43_17805).
* Precorrin 2 <=> Precorrin 3A. S-Adenosyl-L-methionine + Precorrin 2 <=> S-Adenosyl-L-homocysteine + Precorrin 3A + H+ (R03948, EC 2.1.1.130). Catalysed by precorrin-2/cobalt-factor-2 C20-methyltransferase: AXY43_26530.
* Precorrin 4 <=> Precorrin 5. S-Adenosyl-L-methionine + Precorrin 4 <=> S-Adenosyl-L-homocysteine + Precorrin 5 (R05181, EC 2.1.1.133). Catalysed by precorrin-4/cobalt-precorrin-4 C11-methyltransferase: cbiF.
* Precorrin 8X <=> Hydrogenobyrinate (R05177, EC 5.4.99.61). Catalysed by precorrin-8X/cobalt-precorrin-8 methylmutase: cbiC.
* 1-(5-Phospho-D-ribosyl)-ATP <=> Phosphoribosyl-AMP. 1-(5-Phospho-D-ribosyl)-ATP + H2O <=> Phosphoribosyl-AMP + Diphosphate (R04035, EC 3.6.1.31). Catalysed by phosphoribosyl-ATP pyrophosphohydrolase: AXY43_21520.
* N-(5'-Phospho-D-1'-ribulosylformimino)-5-amino-1-(5''-phospho-D-ribosyl)-4-imidazolecarboxamide <=> D-erythro-1-(Imidazol-4-yl)glycerol 3-phosphate. N-(5'-Phospho-D-1'-ribulosylformimino)-5-amino-1-(5''-phospho-D-ribosyl)-4-imidazolecarboxamide + L-Glutamine <=> D-erythro-1-(Imidazol-4-yl)glycerol 3-phosphate + 1-(5'-Phosphoribosyl)-5-amino-4-imidazolecarboxamide + L-Glutamate (R04558, EC 4.3.2.10). Catalysed by imidazole glycerol-phosphate synthase subunit HisH: hisH (AXY43_21500).
* Guanosine <=> alpha-D-Ribose 1-phosphate. Guanosine + Orthophosphate <=> Guanine + alpha-D-Ribose 1-phosphate (R02147, EC 2.4.2.1). Catalysed by purine-nucleoside phosphorylase: AXY43_03570.
* D-Ribulose 1-phosphate <=> Glycerone phosphate. D-Ribulose 1-phosphate <=> Glycerone phosphate + Glycolaldehyde (R12696, EC 4.1.2.17). Catalysed by L-fuculose-phosphate aldolase: AXY43_04435.
* 5-Amino-6-(1-D-ribitylamino)uracil + L-3,4-Dihydroxybutan-2-one 4-phosphate <=> 6,7-Dimethyl-8-(D-ribityl)lumazine. 5-Amino-6-(1-D-ribitylamino)uracil + L-3,4-Dihydroxybutan-2-one 4-phosphate <=> 6,7-Dimethyl-8-(D-ribityl)lumazine + 2 H2O + Orthophosphate (R04457, EC 2.5.1.78). Catalysed by 6,7-dimethyl-8-ribityllumazine synthase: ribH (AXY43_21035).
* Sulfur-carrier protein <=> Adenylyl-[sulfur-carrier protein]. Sulfur-carrier protein + ATP <=> Adenylyl-[sulfur-carrier protein] + Diphosphate (R07459, EC 2.7.7.73). Catalysed by sulfur carrier protein ThiS adenylyltransferase: AXY43_17950.
* LL-2,6-Diaminoheptanedioate <=> meso-2,6-Diaminoheptanedioate (R02735, EC 5.1.1.7). Catalysed by diaminopimelate epimerase: AXY43_22790.
* O-Succinyl-L-homoserine <=> L-Cystathionine. O-Succinyl-L-homoserine + L-Cysteine <=> L-Cystathionine + Succinate (R03260, EC 2.5.1.48). Catalysed by cystathionine gamma-synthase: AXY43_15490.
* L-Homoserine <=> O-Phospho-L-homoserine. ATP + L-Homoserine <=> ADP + O-Phospho-L-homoserine (R01771, EC 2.7.1.39). Catalysed by homoserine kinase: AXY43_21375.
* L-Cystathionine <=> L-Homocysteine. L-Cystathionine + H2O <=> L-Homocysteine + Ammonia + Pyruvate (R01286, EC 4.4.1.13). Catalysed by cysteine-S-conjugate beta-lyase: AXY43_01475.
* Dimethylbenzimidazole <=> N1-(5-Phospho-alpha-D-ribosyl)-5,6-dimethylbenzimidazole. Nicotinate D-ribonucleotide + Dimethylbenzimidazole <=> Nicotinate + N1-(5-Phospho-alpha-D-ribosyl)-5,6-dimethylbenzimidazole + H+ (R04148, EC 2.4.2.21). Catalysed by nicotinate-nucleotide--dimethylbenzimidazole phosphoribosyltransferase: cobT (AXY43_21210).
* Adenosine-GDP-cobinamide + alpha-Ribazole <=> Cobamide coenzyme. Cobamide coenzyme + GMP <=> Adenosine-GDP-cobinamide + alpha-Ribazole (R05223, EC 2.7.8.26). Catalysed by adenosylcobinamide-GDP ribazoletransferase: AXY43_21225.
* (3S)-3-Hydroxyadipyl-CoA <=> 3-Oxoadipyl-CoA. (3S)-3-Hydroxyadipyl-CoA + NAD+ <=> 3-Oxoadipyl-CoA + NADH + H+ (R06941, EC 1.1.1.157). Catalysed by 3-hydroxybutyryl-CoA dehydrogenase: AXY43_16155.
* N-Acetyl-L-glutamate 5-phosphate <=> N-Acetyl-L-glutamate 5-semialdehyde. N-Acetyl-L-glutamate 5-semialdehyde + Orthophosphate + NADP+ <=> N-Acetyl-L-glutamate 5-phosphate + NADPH + H+ (R03443, EC 1.2.1.38). Catalysed by N-acetyl-gamma-glutamyl-phosphate reductase: argC (AXY43_10710).
* Anthraniloyl-CoA <=> 2-Methylquinolin-4-ol. Anthraniloyl-CoA + 2 Malonyl-CoA <=> 2-Methylquinolin-4-ol + 3 CO2 + 3 CoA (R12049, EC 2.3.1.-). Catalysed by acyl carrier protein: AXY43_25210.
* Pantetheine 4'-phosphate <=> Dephospho-CoA. ATP + Pantetheine 4'-phosphate <=> Diphosphate + Dephospho-CoA (R03035, EC 2.7.7.3). Catalysed by pantetheine-phosphate adenylyltransferase: coaD (AXY43_20700).
* Nitrogen <=> Ammonia. 16 ATP + Nitrogen + 8 Reduced ferredoxin + 8 H+ + 16 H2O <=> 16 Orthophosphate + 16 ADP + 8 Oxidized ferredoxin + 2 Ammonia + Hydrogen (R05185, EC 1.18.6.1). Catalysed by nitrogenase iron protein NifH: nifH (AXY43_17835), nifH (AXY43_24685).
* 2-Dehydro-3-deoxy-D-gluconate <=> 2-Dehydro-3-deoxy-6-phospho-D-gluconate. ATP + 2-Dehydro-3-deoxy-D-gluconate <=> ADP + 2-Dehydro-3-deoxy-6-phospho-D-gluconate (R01541, EC 2.7.1.45). Catalysed by 2-dehydro-3-deoxygluconokinase: AXY43_17150.
* Inosine <=> Hypoxanthine. Inosine + Orthophosphate <=> Hypoxanthine + alpha-D-Ribose 1-phosphate (R01863, EC 2.4.2.1). Catalysed by purine-nucleoside phosphorylase: AXY43_03570.
* 2-trans,6-trans-Farnesal <=> Farnesoic acid. 2-trans,6-trans-Farnesal + NAD+ + H2O <=> Farnesoic acid + NADH + H+ (R08146, EC 1.2.1.3). Catalysed by aldehyde dehydrogenase (NAD+): AXY43_24420.
* (S)-Dihydroorotate <=> Orotate. (S)-Dihydroorotate + NAD+ <=> Orotate + H+ + NADH (R01869, EC 1.3.1.14). Catalysed by dihydroorotate dehydrogenase (NAD+) catalytic subunit: AXY43_19720.
* (2R)-O-Phospho-3-sulfolactate <=> (2R)-3-Sulfolactate. (2R)-O-Phospho-3-sulfolactate + H2O <=> (2R)-3-Sulfolactate + Orthophosphate (R05789, EC 3.1.3.71). Catalysed by 2-phosphosulfolactate phosphatase: AXY43_14390.
* Ascorbate <=> L-Ascorbate 6-phosphate. Protein N(pi)-phospho-L-histidine + Ascorbate <=> Protein histidine + L-Ascorbate 6-phosphate (R07671, EC 2.7.1.194). Catalysed by ascorbate PTS system EIIA or EIIAB component: AXY43_01665.
* L-Ribulose 5-phosphate <=> D-Xylulose 5-phosphate (R05850, EC 5.1.3.4). Catalysed by L-ribulose-5-phosphate 4-epimerase: araD (AXY43_10445), araD (AXY43_17550).
* (8S)-3',8-Cyclo-7,8-dihydroguanosine 5'-triphosphate <=> Precursor Z. (8S)-3',8-Cyclo-7,8-dihydroguanosine 5'-triphosphate + H2O <=> Precursor Z + Diphosphate (R11372, EC 4.6.1.17). Catalysed by cyclic pyranopterin monophosphate synthase: moaC (AXY43_07095), moaC (AXY43_24640).
* Molybdopterin <=> Adenylated molybdopterin. ATP + Molybdopterin <=> Diphosphate + Adenylated molybdopterin (R09726, EC 2.7.7.75). Catalysed by molybdopterin adenylyltransferase: AXY43_07150.
* 3-Aminopropanal <=> beta-Alanine. 3-Aminopropanal + NAD+ + H2O <=> beta-Alanine + NADH + H+ (R00904, EC 1.2.1.3). Catalysed by aldehyde dehydrogenase (NAD+): AXY43_24420.
* D-Glucose 1-phosphate <=> dTDP-glucose. dTTP + D-Glucose 1-phosphate <=> Diphosphate + dTDP-glucose (R02328, EC 2.7.7.24). Catalysed by glucose-1-phosphate thymidylyltransferase: AXY43_20220.
* UDP-2,3-diacetamido-2,3-dideoxy-alpha-D-glucuronate <=> UDP-2,3-diacetamido-2,3-dideoxy-alpha-D-mannuronate (R09600, EC 5.1.3.23). Catalysed by UDP-GlcNAc3NAcA epimerase: AXY43_11175.
* dTDP-4-oxo-6-deoxy-D-glucose <=> dTDP-3-oxo-6-deoxy-D-glucose (R06424, EC 5.3.2.4). Catalysed by TDP-4-oxo-6-deoxy-alpha-D-glucose-3,4-oxoisomerase: AXY43_01095.
* IMP <=> Xanthosine 5'-phosphate. IMP + NAD+ + H2O <=> Xanthosine 5'-phosphate + NADH + H+ (R01130, EC 1.1.1.205). Catalysed by IMP dehydrogenase: AXY43_16185.
* UMP <=> UDP. ATP + UMP <=> ADP + UDP (R00158, EC 2.7.4.22). Catalysed by uridylate kinase: pyrH (AXY43_20850).
* L-Glutamyl 5-phosphate <=> L-Glutamate 5-semialdehyde. L-Glutamate 5-semialdehyde + Orthophosphate + NADP+ <=> L-Glutamyl 5-phosphate + NADPH + H+ (R03313, EC 1.2.1.41). Catalysed by glutamate-5-semialdehyde dehydrogenase: proA (AXY43_14310).
* (R)-2-Methylmalate <=> 2-Methylmaleate. (R)-2-Methylmalate <=> 2-Methylmaleate + H2O (R03896, EC 4.2.1.35). Catalysed by 3-isopropylmalate/(R)-2-methylmalate dehydratase small subunit: leuD.

The pathway described above: Metabolic pathways - Clostridium sp. MF28
KEGG pathway clom01100
Class: Pathway map
